A KEGG organism pathway
Organism: Chlamydia trachomatis L2b/Canada1 (Prokaryotes > Bacteria > Chlamydiota > Chlamydia)
Derived from the reference map by orthology, which does not show that the pathway is active here.

Reaction sequence 1
1. L-Glutamate => L-Glutamyl-tRNA(Glu). tRNA(Glu) + L-Glutamate + ATP <=> L-Glutamyl-tRNA(Glu) + Diphosphate + AMP (R05578, EC 6.1.1.17). Catalysed by glutamyl-tRNA synthetase: L2BCAN1_00465.
2. L-Glutamyl-tRNA(Glu) => (S)-4-Amino-5-oxopentanoate. L-Glutamyl-tRNA(Glu) + NADPH + H+ <=> (S)-4-Amino-5-oxopentanoate + tRNA(Glu) + NADP+ (R04109, EC 1.2.1.70). Catalysed by glutamyl-tRNA reductase: L2BCAN1_00698.
3. (S)-4-Amino-5-oxopentanoate => 5-Aminolevulinate. 5-Aminolevulinate <=> (S)-4-Amino-5-oxopentanoate (R02272, EC 5.4.3.8). Catalysed by glutamate-1-semialdehyde 2,1-aminomutase: L2BCAN1_00215.
4. 5-Aminolevulinate => Porphobilinogen. 2 5-Aminolevulinate <=> Porphobilinogen + 2 H2O (R00036, EC 4.2.1.24). Catalysed by porphobilinogen synthase: L2BCAN1_00665.
5. Porphobilinogen => Hydroxymethylbilane. 4 Porphobilinogen + H2O <=> Hydroxymethylbilane + 4 Ammonia (R00084, EC 2.5.1.61). Catalysed by hydroxymethylbilane synthase: L2BCAN1_00306.
6. Hydroxymethylbilane => Uroporphyrinogen III. Hydroxymethylbilane <=> Uroporphyrinogen III + H2O (R03165, EC 4.2.1.75). Catalysed by uroporphyrinogen-III synthase: L2BCAN1_00452.
7. Uroporphyrinogen III => Coproporphyrinogen III. Uroporphyrinogen III <=> Coproporphyrinogen III + 4 CO2 (R03197, EC 4.1.1.37). Catalysed by uroporphyrinogen decarboxylase: L2BCAN1_00793.
8. Coproporphyrinogen III => Protoporphyrinogen IX. Coproporphyrinogen III + 2 S-Adenosyl-L-methionine <=> Protoporphyrinogen IX + 2 CO2 + 2 L-Methionine + 2 5'-Deoxyadenosine (R06895, EC 1.3.98.3). Catalysed by oxygen-independent coproporphyrinogen III oxidase: L2BCAN1_00792.
9. Protoporphyrinogen IX => Protoporphyrin. Protoporphyrinogen IX + 3 Oxygen <=> Protoporphyrin + 3 Hydrogen peroxide (R03222, EC 1.3.3.4). Catalysed by protoporphyrinogen/coproporphyrinogen III oxidase: L2BCAN1_00791.
10. Protoporphyrin => Heme. Protoporphyrin + Fe2+ <=> Heme + 2 H+ (R00310, EC 4.98.1.1). Catalysed by protoporphyrin/coproporphyrin ferrochelatase: L2BCAN1_00510.

Reaction sequence 2 (genes listed for only part of it)
1. L-Glutamyl-tRNA(Glu) => (S)-4-Amino-5-oxopentanoate. Reaction R04109 (L2BCAN1_00698), as in step 2 of reaction sequence 1.
2. (S)-4-Amino-5-oxopentanoate => 5-Aminolevulinate. Reaction R02272 (L2BCAN1_00215), as in step 3 of reaction sequence 1.
3. 5-Aminolevulinate => Porphobilinogen. Reaction R00036 (L2BCAN1_00665), as in step 4 of reaction sequence 1.
4. Porphobilinogen => Hydroxymethylbilane. Reaction R00084 (L2BCAN1_00306), as in step 5 of reaction sequence 1.
5. Hydroxymethylbilane => Uroporphyrinogen III. Reaction R03165 (L2BCAN1_00452), as in step 6 of reaction sequence 1.
6. Uroporphyrinogen III => Coproporphyrinogen III. Reaction R03197 (L2BCAN1_00793), as in step 7 of reaction sequence 1.
7. Coproporphyrinogen III => Coproporphyrin III. Coproporphyrinogen III + 3 Oxygen <=> Coproporphyrin III + 3 Hydrogen peroxide (R04178, EC 1.3.3.15). Catalysed by protoporphyrinogen/coproporphyrinogen III oxidase: L2BCAN1_00791.
8. Coproporphyrin III => Fe-coproporphyrin III. Fe-coproporphyrin III + 2 H+ <=> Coproporphyrin III + Fe2+ (R11329, EC 4.99.1.9). Catalysed by protoporphyrin/coproporphyrin ferrochelatase: L2BCAN1_00510.
9. Fe-coproporphyrin III => Heme. Reaction R11522. No gene is listed for this step.

Further reactions
- Uroporphyrinogen I => Coproporphyrinogen I. Uroporphyrinogen I <=> Coproporphyrinogen I + 4 CO2 (R04972, EC 4.1.1.37). Catalysed by uroporphyrinogen decarboxylase: L2BCAN1_00793.

Name of this pathway: Porphyrin metabolism - Chlamydia trachomatis L2b/Canada1
KEGG pathway ctlc00860
Class: Metabolism > Metabolism of cofactors and vitamins

Porphyrins are a group of chemical compounds with the backbone ring structure consisting of four linked pyrrole units. Metal complexes of porphyrins, as well as those of corrinoids with the one-carbon shorter ring structure, play important biological roles. They include iron-containing heme, magnesium-containing chlorophyll, nickel-containing coenzyme F430 and cobalt-containing cobamide (such as vitamin B12 coenzyme) as shown in this map.

Modules complete in this genome
- Heme biosynthesis, plants and bacteria, glutamate => heme (M00121)
